Glycerophospholipid metabolism in an organism or community that the file does not name
Subsystem of ModelinRefCondition_atocophe_c (bgoli/cbmpy-dev), a genome-scale metabolic model of an organism or community that the file does not name. It holds 24 reactions.
The model file names no subsystems; reactions are grouped by the subsystem or pathway that their identifiers have in BiGG, VMH, KEGG or MetaCyc, so a group may be only a fragment of its pathway.

- cis-hexadec-9-enoyl-[acyl-carrier protein] (n-C16_1) + Glycerol 3-phosphate => acyl carrier protein + 1-hexadec-9-enoyl-sn-glycerol 3-phosphate in the cytosol. glycerol-3-phosphate acyltransferase (C16_1) (EC 2.3.1.15), no gene assigned.
- cis-hexadec-9-enoyl-[acyl-carrier protein] (n-C16_1) + 1-hexadec-9-enoyl-sn-glycerol 3-phosphate => acyl carrier protein + 1,2-dihexadec-9-enoyl-sn-glycerol 3-phosphate in the cytosol. 1-hexadec-7-enoyl-sn-glycerol 3-phosphate O-acyltransferase (n-C16_1) (EC 2.3.1.51), no gene assigned.
- H2O + 1,2-dihexadec-9-enoyl-sn-glycerol 3-phosphate => Phosphate + 1,2-Diacyl-sn-glycerol (dihexadec-9-enoyl, n-C16_1) in the cytosol. Phosphatidate phosphatase (n-C16_1), no gene assigned.
- H+ + 1,2-dihexadec-9-enoyl-sn-glycerol 3-phosphate + CTP => Diphosphate + CDP-1,2-dihexadec-9-enoylglycerol in the cytosol. CDP-diacylglycerol synthetase (n-C16_1) (EC 2.7.7.41), no gene assigned.
- CDP-1,2-dihexadec-9-enoylglycerol + Glycerol 3-phosphate => H+ + CMP + Phosphatidylglycerophosphate (dihexadec-9-enoyl, n-C16_1) in the cytosol. Phosphatidylglycerol synthase (n-C16_1) (EC 2.7.8.5), no gene assigned.
- H2O + Phosphatidylglycerophosphate (dihexadec-9-enoyl, n-C16_1) => Phosphate + Phosphatidylglycerol (dihexadec-9-enoyl, n-C16_1) in the cytosol. phosphatidylglycerol phosphate phosphatase (n-C16_1) (EC 3.1.3.27), no gene assigned.
- Palmitoyl-ACP (n-C16_0ACP) + Glycerol 3-phosphate => acyl carrier protein + 1-hexadecanoyl-sn-glycerol 3-phosphate in the cytosol. glycerol-3-phosphate acyltransferase (C16_0) (EC 2.3.1.15), no gene assigned.
- Palmitoyl-ACP (n-C16_0ACP) + 1-hexadecanoyl-sn-glycerol 3-phosphate => acyl carrier protein + 1,2-dihexadecanoyl-sn-glycerol 3-phosphate in the cytosol. 1-hexadecanoyl-sn-glycerol 3-phosphate O-acyltransferase (n-C16_0) (EC 2.3.1.51), no gene assigned.
- H+ + 1,2-dihexadecanoyl-sn-glycerol 3-phosphate + CTP => Diphosphate + CDP-1,2-dihexadecanoylglycerol in the cytosol. CDP-diacylglycerol synthetase (n-C16_0) (EC 2.7.7.41), no gene assigned.
- CDP-1,2-dihexadecanoylglycerol + Glycerol 3-phosphate => H+ + CMP + Phosphatidylglycerophosphate (dihexadecanoyl, n-C16_0) in the cytosol. Phosphatidylglycerol synthase (n-C16_0) (EC 2.7.8.5), no gene assigned.
- H2O + Phosphatidylglycerophosphate (dihexadecanoyl, n-C16_0) => Phosphate + Phosphatidylglycerol (dihexadecanoyl, n-C16_0) in the cytosol. phosphatidylglycerol phosphate phosphatase (n-C16_0) (EC 3.1.3.27), no gene assigned.
- H2O + 1,2-dihexadecanoyl-sn-glycerol 3-phosphate => Phosphate + 1,2-Diacyl-sn-glycerol (dihexadecanoyl, n-C16_0) in the cytosol. Phosphatidate phosphatase (n-C16_0) (EC 3.1.3.4), no gene assigned.
- cis-octadec-11-enoyl-[acyl-carrier protein] (n-C18_1) + Glycerol 3-phosphate => acyl carrier protein + 1-octadec-11-enoyl-sn-glycerol 3-phosphate in the cytosol. glycerol-3-phosphate acyltransferase (C18_1) (EC 2.3.1.15), no gene assigned.
- 1-octadec-11-enoyl-sn-glycerol 3-phosphate + cis-octadec-11-enoyl-[acyl-carrier protein] (n-C18_1) => acyl carrier protein + 1,2-dioctadec-11-enoyl-sn-glycerol 3-phosphate in the cytosol. 1-octadec-7-enoyl-sn-glycerol 3-phosphate O-acyltransferase (n-C18_1) (EC 2.3.1.51), no gene assigned.
- H+ + 1,2-dioctadec-11-enoyl-sn-glycerol 3-phosphate + CTP => Diphosphate + CDP-1,2-dioctadec-11-enoylglycerol in the cytosol. CDP-diacylglycerol synthetase (n-C18_1) (EC 2.7.7.41), no gene assigned.
- CDP-1,2-dioctadec-11-enoylglycerol + Glycerol 3-phosphate => H+ + CMP + Phosphatidylglycerophosphate (dioctadec-11-enoyl, n-C18_1) in the cytosol. Phosphatidylglycerol synthase (n-C18_1) (EC 2.7.8.5), no gene assigned.
- H2O + Phosphatidylglycerophosphate (dioctadec-11-enoyl, n-C18_1) => Phosphate + Phosphatidylglycerol (dioctadec-enoyl, n-C18_1) in the cytosol. phosphatidylglycerol phosphate phosphatase (n-C18_1) (EC 3.1.3.27), no gene assigned.
- H2O + 1,2-dioctadec-11-enoyl-sn-glycerol 3-phosphate => Phosphate + 1,2-Diacyl-sn-glycerol (dioctadec-11-enoyl, n-C18_1) in the cytosol. Phosphatidate phosphatase (n-C18_1), no gene assigned.
- Octadecanoyl-ACP (n-C18_0ACP) + Glycerol 3-phosphate => acyl carrier protein + 1-octadecanoyl-sn-glycerol 3-phosphate in the cytosol. glycerol-3-phosphate acyltransferase (C18_0) (EC 2.3.1.15), no gene assigned.
- 1-octadecanoyl-sn-glycerol 3-phosphate + Octadecanoyl-ACP (n-C18_0ACP) => acyl carrier protein + 1,2-dioctadecanoyl-sn-glycerol 3-phosphate in the cytosol. 1-octadecanoyl-sn-glycerol 3-phosphate O-acyltransferase (n-C18_0) (EC 2.3.1.51), no gene assigned.
- H2O + 1,2-dioctadecanoyl-sn-glycerol 3-phosphate => Phosphate + 1,2-Diacyl-sn-glycerol (dioctadecanoyl, n-C18_0) in the cytosol. Phosphatidate phosphatase (n-C18_0), no gene assigned.
- H+ + 1,2-dioctadecanoyl-sn-glycerol 3-phosphate + CTP => Diphosphate + CDP-1,2-dioctadecanoylglycerol in the cytosol. CDP-diacylglycerol synthetase (n-C18_0) (EC 2.7.7.41), no gene assigned.
- CDP-1,2-dioctadecanoylglycerol + Glycerol 3-phosphate => H+ + CMP + Phosphatidylglycerophosphate (dioctadecanoyl, n-C18_0) in the cytosol. Phosphatidylglycerol synthase (n-C18_0) (EC 2.7.8.5), no gene assigned.
- H2O + Phosphatidylglycerophosphate (dioctadecanoyl, n-C18_0) => Phosphate + Phosphatidylglycerol (dioctadecanoyl, n-C18_0) in the cytosol. phosphatidylglycerol phosphate phosphatase (n-C18_0) (EC 3.1.3.27), no gene assigned.